Cardiolipin Biosynthesis CL(18:1(9Z)/18:4(6Z,9Z,12Z,15Z)/20:2(11Z,14Z)/20:2(11Z,14Z)) (SMP0215050, PW216743)

Organism: Homo sapiens
Category: Metabolite Pathway / Metabolic

Reactions among these elements:
1. Dihydroxyacetone phosphate + NADH => Glycerol 3-phosphate + NAD; catalyst: Glycerol-3-phosphate dehydrogenase [NAD(+)], cytoplasmic (GPD1)
2. Oleoyl-CoA + Glycerol 3-phosphate => Coenzyme A + LysoPA(18:1(9Z)/0:0); catalyst: Glycerol-3-phosphate acyltransferase (GPAM), glycerol-3-phosphate acyltransferase
3. LysoPA(18:1(9Z)/0:0) + Stearidonoyl-CoA => Coenzyme A + PA(18:1(9Z)/18:4(6Z,9Z,12Z,15Z)); catalyst: 1-Acyl-sn-glycerol-3-phosphate acyltransferase epsilon

Proteins:
Glycerol-3-phosphate dehydrogenase [NAD(+)], cytoplasmic (GPD1, P21695); 1-Acyl-sn-glycerol-3-phosphate acyltransferase epsilon (AGPAT5, Q9NUQ2); Phosphatidate cytidylyltransferase 2 (CDS2, O95674); CDP-diacylglycerol--glycerol-3-phosphate 3-phosphatidyltransferase, mitochondrial (PGS1, Q32NB8); Phosphatidylglycerophosphatase and protein-tyrosine phosphatase 1 (PTPMT1, Q8WUK0); Cardiolipin synthase (CRLS1, Q9UJA2); Glycerol-3-phosphate acyltransferase

Genes in the diagram:
GPAM

Metabolites:
Coenzyme A; Cytidine monophosphate; Cytidine triphosphate; Dihydroxyacetone phosphate; Glycerol 3-phosphate; Hydrogen Ion; LysoPA(18:1(9Z)/0:0); NAD; NADH; Oleoyl-CoA; PA(18:1(9Z)/18:4(6Z,9Z,12Z,15Z)); PG(16:0/16:0); Phosphate; Pyrophosphate; Stearidonoyl-CoA; Water

Description:
Cardiolipin (CL) is an important component of the inner mitochondrial membrane where it constitutes about 20% of the total lipid composition. It is essential for the optimal function of numerous enzymes that are involved in mitochondrial energy metabolism (Wikipedia). Cardiolipin biosynthesis occurs mainly in the mitochondria, but there also exists an alternative synthesis route for CDP-diacylglycerol that takes place in the endoplasmic reticulum. This second route may supplement this pathway. All membrane-localized enzymes are coloured dark green in the image. First, dihydroxyacetone phosphate (or glycerone phosphate) from glycolysis is used by the cytosolic enzyme glycerol-3-phosphate dehydrogenase [NAD(+)] to synthesize sn-glycerol 3-phosphate. Second, the mitochondrial outer membrane enzyme glycerol-3-phosphate acyltransferase esterifies an acyl-group to the sn-1 position of sn-glycerol 3-phosphate to form 1-acyl-sn-glycerol 3-phosphate (lysophosphatidic acid or LPA). Third, the enzyme 1-acyl-sn-glycerol-3-phosphate acyltransferase converts LPA into phosphatidic acid (PA or 1,2-diacyl-sn-glycerol 3-phosphate) by esterifying an acyl-group to the sn-2 position of the glycerol backbone. PA is then transferred to the inner mitochondrial membrane to continue cardiolipin synthesis. Fourth, magnesium-dependent phosphatidate cytidylyltransferase catalyzes the conversion of PA into CDP-diacylglycerol. Fifth, CDP-diacylglycerol--glycerol-3-phosphate 3-phosphatidyltransferase synthesizes phosphatidylglycerophosphate (PGP). Sixth, phosphatidylglycerophosphatase and protein-tyrosine phosphatase dephosphorylates PGP to form phosphatidylglycerol (PG). Last, cardiolipin synthase catalyzes the synthesis of cardiolipin by transferring a phosphatidyl group from a second CDP-diacylglycerol to PG. It requires a divalent metal cation cofactor.

References:
PMID 16678169, PMID 21173190, PMID 22409430, PMID 16460752, PMID 24549054, PMID 7772607, PMID 14702039, PMID 17974005